One subsystem of SRR9275404.asm1 (Gibbons-Lab/2021_microbiome_course_data), a genome-scale metabolic model of an organism or community that the file does not name: 5 reactions and 6 genes.
The model file names no subsystems; reactions are grouped by the subsystem or pathway that their identifiers have in BiGG, VMH, KEGG or MetaCyc, so a group may be only a fragment of its pathway.

1. Aldehyde dehydrogenase  formaldehyde  NAD, EC 1.2.1.46
   Formaldehyde + H2O + NAD+ -> Formate + 2 H+ + NADH  (cytosol)
   Genes: k141_135_5 or k141_72_115
   Rhea 16425, 16426; KEGG R00604; MetaNetX MNXR95732

2. CYTBD2
   2 H+ [cytosol] + Menaquinol 8 [cytosol] + 0.5 O2 [cytosol] -> H2O [cytosol] + 2 H+ [extracellular space] + Menaquinone 8 [cytosol]
   Genes: k141_133_36 and k141_66_69
   MetaNetX MNXR97032

3. Nitronate Monooxygenase
   Ethanolamine + Reduced FMN + O2 -> Acetaldehyde + FMN C17H19N4O9P + Nitrite + 6 H+  (cytosol)
   Genes: k141_66_60

4. CMCBTFL
   Carboxymycobactin T (R=8 carbon, final carbon is carboxyl group) [cytosol] + Iron (Fe3+) [extracellular space] -> Iron(III) chelated carboxymycobactin T (R=8 carbon, final carbon is carboxyl group) [cytosol]
   Genes: k141_19_106
   MetaNetX MNXR96798

5. CMCBTFU
   Iron(III) chelated carboxymycobactin T (R=8 carbon, final carbon is carboxyl group) -> Carboxymycobactin T (R=8 carbon, final carbon is carboxyl group) + Iron (Fe3+) + H+  (cytosol)
   Genes: k141_19_106
   MetaNetX MNXR96799

Subsystem: Redox Metabolism